TBepi4208_SEED_model (joshamilton/Hamilton_acI_2017): Phenylalanine, tyrosine and tryptophan biosynthesis
Organism: an organism or community that the file does not name
13 reactions and 13 genes.
The model file names no subsystems; reactions are grouped by the subsystem or pathway that their identifiers have in BiGG, VMH, KEGG or MetaCyc, so a group may be only a fragment of its pathway.

reaction | equation | compartment | EC | gene rule | PMID
rxn01332_c0: Phosphoenolpyruvate:D-erythrose-4-phosphate | D-Erythrose4-phosphate + H2O + Phosphoenolpyruvate → DAHP + H+ + Phosphate | cytosol_0 | 2.5.1.54 | unknown genes and TBepi4208_CDS_1120 | -
rxn00525_c0: L-arogenate:NAD+ oxidoreductase | Pretyrosine + NAD → CO2 + NADH + L-Tyrosine | cytosol_0 | 1.3.1.79 | TBepi4208_CDS_1960 | -
rxn02507_c0: 1-(2-Carboxyphenylamino)-1-deoxy-D-ribulose-5-phosphate | H+ + 1-(2-carboxyphenylamino)-1-deoxyribulose 5-phosphate → Indoleglycerol phosphate + H2O + CO2 | cytosol_0 | 4.1.1.48 | TBepi4208_CDS_1547 | -
rxn01682_c0: (1S,2R)-1-C-(indol-3-yl)glycerol 3-phosphate | Indoleglycerol phosphate ⇌ Glyceraldehyde3-phosphate + indol | cytosol_0 | 4.2.1.20 | (TBepi4208_CDS_1549 or TBepi4208_CDS_1131) and TBepi4208_CDS_1548 | -
rxn00474_c0: L-Serine hydro-lyase (adding indoleglycerol-phosphate) | indol + L-Serine → L-Tryptophan + H2O | cytosol_0 | 4.2.1.20 | (TBepi4208_CDS_1549 or TBepi4208_CDS_1131) and TBepi4208_CDS_1548 | -
rxn00726_c0: Chorismate pyruvate-lyase (amino-accepting) | NH3 + Chorismate → H+ + Pyruvate + H2O + Anthranilate | cytosol_0 | 4.1.3.27 | TBepi4208_CDS_1561 and TBepi4208_CDS_1545 | -
rxn00791_c0: N-(5-Phospho-D-ribosyl)anthranilate:pyrophosphate | Anthranilate + PRPP → N-5-phosphoribosyl-anthranilate + PPi | cytosol_0 | 2.4.2.18 | TBepi4208_CDS_1268 | -
rxn00526_c0: L-arogenate:NAD+ oxidoreductase | NADP + Pretyrosine → CO2 + L-Tyrosine + NADPH | cytosol_0 | 1.3.1.79 | TBepi4208_CDS_1960 | -
rxn02476_c0: Phosphoenolpyruvate:3-phosphoshikimate | 3-phosphoshikimate + Phosphoenolpyruvate ⇌ 5-O--1-Carboxyvinyl-3-phosphoshikimate + H+ + Phosphate | cytosol_0 | 2.5.1.19 | TBepi4208_CDS_1898 | -
rxn00727_c0: Chorismate pyruvate-lyase (amino-accepting) | L-Glutamine + Chorismate → H+ + Pyruvate + L-Glutamate + Anthranilate | cytosol_0 | 4.1.3.27 | TBepi4208_CDS_1561 and TBepi4208_CDS_1545 | -
rxn01256_c0: Chorismate pyruvatemutase | Chorismate → Prephenate | cytosol_0 | 5.4.99.5 | TBepi4208_CDS_1959 | -
rxn01000_c0: Prephenate hydro-lyase (decarboxylating) | Prephenate + H+ → H2O + CO2 + Phenylpyruvate | cytosol_0 | 4.2.1.91 | TBepi4208_CDS_1593 | -
rxn01740_c0: Shikimate:NADP+ 5-oxidoreductase | NADP + Shikimate ⇌ H+ + 3-Dehydroshikimate + NADPH | cytosol_0 | 1.1.1.25 | TBepi4208_CDS_1803 | -